Citric Acid Cycle in an organism or community that the file does not name
Subsystem of SRR9220622.asm1 (Gibbons-Lab/2021_microbiome_course_data), a genome-scale metabolic model of an organism or community that the file does not name. It holds 19 reactions and 41 genes.
The model file names no subsystems; reactions are grouped by the subsystem or pathway that their identifiers have in BiGG, VMH, KEGG or MetaCyc, so a group may be only a fragment of its pathway.

- Coenzyme A + S Succinyldihydrolipoamide -> Dihydrolipoamide + Succinyl-CoA in the cytosol. Oxoglutarate dehydrogenase (dihydrolipoamide S-succinyltransferase) (EC 2.3.1.61), encoded by k141_247_53. MetaNetX MNXR95656.
- ATP + Coenzyme A + Succinate <-> ADP + Phosphate + Succinyl-CoA in the cytosol. Succinyl-CoA synthetase (ADP-forming) (EC 6.2.1.5), encoded by k141_156_44 or k141_247_51 or (k141_247_51 and k141_247_52). Rhea 17661, 17662; KEGG R00405; MetaNetX MNXR104635.
- Flavin adenine dinucleotide reduced + Fumarate -> Flavin adenine dinucleotide oxidized + Succinate in the cytosol. FRD (EC 1.3.5.1), encoded by (k141_247_55 and k141_247_56) or (k141_147_19 and k141_147_21 and k141_147_22). Rhea 30343, 30344; KEGG R00408; MetaNetX MNXR99636.
- 2-Demethylmenaquinol 8 + Fumarate -> 2-Demethylmenaquinone 8 + Succinate in the cytosol. Fumarate reductase (EC 1.3.99.1), encoded by k141_247_56 or (k141_247_55 and k141_247_56) or (k141_147_19 and k141_147_20 and k141_147_21 and k141_147_22) or (k141_247_55 and k141_247_56 and k141_247_57 and k141_247_58). MetaNetX MNXR99639.
- Fumarate + H2O <-> L-Malate in the cytosol. Fumarase (EC 4.2.1.2), encoded by k141_330_8 or k141_330_9 or k141_442_13 or k141_67_6 or k141_67_7 or (k141_442_13 and k141_67_7). Rhea 12460, 12461; KEGG R01082; MetaNetX MNXR99705.
- L-Malate + Nicotinamide adenine dinucleotide <-> H+ + Nicotinamide adenine dinucleotide - reduced + Oxaloacetate in the cytosol. Malate dehydrogenase (EC 1.1.1.299, 1.1.1.37), encoded by k141_172_39 or k141_311_1. Rhea 21432, 21433; KEGG R00342; MetaNetX MNXR101439.
- Acetyl-CoA + H2O + Oxaloacetate -> Citrate + Coenzyme A + H+ in the cytosol. Citrate synthase (EC 2.3.3.1, 2.3.3.16, 2.3.3.3), encoded by k141_247_60 or k141_272_31 or k141_549_4. Rhea 16845, 16846; KEGG R00351; MetaNetX MNXR96920.
- Citrate <-> Isocitrate in the cytosol. Aconitate hydratase (EC 4.2.1.3), encoded by k141_181_190 or k141_181_191 or k141_181_233 or k141_48_27. Rhea 10336, 10337; KEGG R01324; MetaNetX MNXR95384.
- Cis-Aconitate + H2O <-> Isocitrate in the cytosol. Aconitase (half-reaction B, Isocitrate hydro-lyase) (EC 4.2.1.3), encoded by k141_181_190 or k141_181_233 or k141_48_27 or k141_7_4. Rhea 22144, 22145; KEGG R01900; MetaNetX MNXR95387.
- Isocitrate + Nicotinamide adenine dinucleotide phosphate <-> 2-Oxoglutarate + CO2 + Nicotinamide adenine dinucleotide phosphate - reduced in the cytosol. Isocitrate dehydrogenase (NADP) (EC 1.1.1.42), encoded by k141_518_1. Rhea 19629, 19630; KEGG R00267; MetaNetX MNXR100781.
- 2-Oxoglutarate + Coenzyme A + Nicotinamide adenine dinucleotide -> CO2 + Nicotinamide adenine dinucleotide - reduced + Succinyl-CoA in the cytosol. 2-Oxogluterate dehydrogenase (EC 1.2.1.52, 1.2.4.2, 1.8.1.4, 2.3.1.61), encoded by (k141_181_231 and k141_343_100) or (k141_247_53 and k141_247_54) or (k141_181_231 and k141_247_53 and k141_247_54). Rhea 27786, 27787; KEGG R08549; MetaNetX MNXR95655.
- 2-Oxoglutarate + Coenzyme A + 2 Oxidized ferredoxin -> CO2 + 2 Reduced ferredoxin + H+ + Succinyl-CoA in the cytosol. MNXR84838, encoded by k141_247_54.
- 2-Oxoglutarate + H+ -> CO2 + Succinic semialdehyde in the cytosol. 2 oxoglutarate decarboxylase (EC 4.1.1.71), encoded by k141_247_54 or k141_49_8 or k141_50_19. Rhea 10524, 10525; KEGG R00272; MetaNetX MNXR102243.
- Citrate <-> Cis-Aconitate + H2O in the cytosol. Aconitase (half-reaction A, Citrate hydro-lyase) (EC 4.2.1.3), encoded by k141_181_190 or k141_181_233 or k141_48_27 or k141_7_4. Rhea 10228, 10229; KEGG R01325; MetaNetX MNXR95386.
- Citrate -> Acetate + Oxaloacetate in the cytosol. Citrate lyase (EC 4.1.3.6), encoded by (k141_247_143 and k141_247_144) or (k141_247_142 and k141_247_143 and k141_247_144) or (k141_247_142 and k141_247_143 and k141_247_144 and k141_247_145). Rhea 10760, 10761; KEGG R00362; MetaNetX MNXR96731.
- L-Malate + Ubiquinone-8 -> Oxaloacetate + Ubiquinol-8 in the cytosol. Malate dehydrogenase (ubiquinone 8 as acceptor), encoded by k141_549_45. Rhea 29083, 29084; MetaNetX MNXR101440.
- L-Malate + Menaquinone 8 -> Menaquinol 8 + Oxaloacetate in the cytosol. Malate dehydrogenase (menaquinone 8 as acceptor), encoded by k141_549_45. Rhea 29087, 29088; MetaNetX MNXR101441.
- Fumarate + Menaquinol 8 -> Menaquinone 8 + Succinate in the cytosol. Fumarate reductase, encoded by k141_247_56 or (k141_247_55 and k141_247_56) or (k141_147_19 and k141_147_20 and k141_147_21 and k141_147_22) or (k141_247_55 and k141_247_56 and k141_247_57 and k141_247_58). Rhea 29215, 29216; MetaNetX MNXR99637.
- Flavin adenine dinucleotide reduced + Fumarate -> Flavin adenine dinucleotide oxidized + Succinate in the cytosol. Succinate dehydrogenase (EC 1.3.5.1), encoded by k141_147_69 or k141_411_23 or k141_424_34 or (k141_247_55 and k141_247_56) or (k141_147_19 and k141_147_21 and k141_147_22) or (k141_247_55 and k141_247_56 and k141_247_57 and k141_247_58). Rhea 30343, 30344; KEGG R00408; MetaNetX MNXR99636.

Genes: k141_181_190, k141_181_191, k141_181_233, k141_48_27, k141_7_4, k141_181_231, k141_343_100, k141_247_53, k141_247_54, k141_247_143, k141_247_144, k141_247_142, k141_247_145, k141_247_60, k141_272_31, k141_549_4, k141_247_55, k141_247_56, k141_147_19, k141_147_21, k141_147_22, k141_147_20, k141_247_57, k141_247_58, k141_330_8, k141_330_9, k141_442_13, k141_67_6, k141_67_7, k141_518_1, k141_172_39, k141_311_1, k141_549_45, k141_49_8, k141_50_19, k141_147_69, k141_411_23, k141_424_34, k141_156_44, k141_247_51, k141_247_52